# Biosynthesis of secondary metabolites - Virgibacillus natechei (part 1 of 2)
KEGG pathway vnt01110
Organism: Virgibacillus natechei (Prokaryotes > Bacteria > Bacilli > Virgibacillus)
Projected from a reference pathway through KEGG orthologs, so not all of it need apply to this organism.
Only part of this genome's gene assignments is listed here.
Class: Pathway map

Valine/isoleucine biosynthesis, pyruvate => valine / 2-oxobutanoate => isoleucine (module M00019, complete in this genome)
Step 1: Pyruvate <=> (S)-2-Acetolactate. (S)-2-Acetolactate + CO2 <=> 2 Pyruvate (R00226, EC 2.2.1.6). Catalysed by acetolactate synthase I/II/III large subunit: OLD84_05415; acetolactate synthase I/III small subunit: ilvN (OLD84_13990).
Step 2: (S)-2-Acetolactate <=> 3-Hydroxy-3-methyl-2-oxobutanoic acid (R05071, EC 1.1.1.86). Catalysed by ketol-acid reductoisomerase: ilvC (OLD84_13985).
Step 3: 3-Hydroxy-3-methyl-2-oxobutanoic acid <=> (R)-2,3-Dihydroxy-3-methylbutanoate. (R)-2,3-Dihydroxy-3-methylbutanoate + NADP+ <=> 3-Hydroxy-3-methyl-2-oxobutanoic acid + NADPH + H+ (R04440, EC 1.1.1.86). Catalysed by ketol-acid reductoisomerase: ilvC.
- Alternative to steps 2-3: (S)-2-Acetolactate => (R)-2,3-Dihydroxy-3-methylbutanoate. (R)-2,3-Dihydroxy-3-methylbutanoate + NADP+ <=> (S)-2-Acetolactate + NADPH + H+ (R04439, EC 1.1.1.86). Catalysed by ketol-acid reductoisomerase: ilvC.
Step 4: (R)-2,3-Dihydroxy-3-methylbutanoate <=> 3-Methyl-2-oxobutanoic acid. (R)-2,3-Dihydroxy-3-methylbutanoate <=> 3-Methyl-2-oxobutanoic acid + H2O (R04441, EC 4.2.1.9). Catalysed by dihydroxy-acid dehydratase: ilvD (OLD84_14000).
Step 5: 3-Methyl-2-oxobutanoic acid <=> L-Valine. L-Valine + 2-Oxoglutarate <=> 3-Methyl-2-oxobutanoic acid + L-Glutamate (R01214, EC 2.6.1.42). Catalysed by branched-chain amino acid aminotransferase: OLD84_14010.
Step 6: New starting compound: 2-Oxobutanoate <=> (S)-2-Aceto-2-hydroxybutanoate. Pyruvate + 2-Oxobutanoate <=> (S)-2-Aceto-2-hydroxybutanoate + CO2 (R08648, EC 2.2.1.6). Catalysed by acetolactate synthase I/II/III large subunit: OLD84_05415; acetolactate synthase I/III small subunit: ilvN.
Step 7: (S)-2-Aceto-2-hydroxybutanoate <=> (R)-3-Hydroxy-3-methyl-2-oxopentanoate (R05069, EC 1.1.1.86). Catalysed by ketol-acid reductoisomerase: ilvC.
Step 8: (R)-3-Hydroxy-3-methyl-2-oxopentanoate <=> (R)-2,3-Dihydroxy-3-methylpentanoate. (R)-2,3-Dihydroxy-3-methylpentanoate + NADP+ <=> (R)-3-Hydroxy-3-methyl-2-oxopentanoate + NADPH + H+ (R05068, EC 1.1.1.86). Catalysed by ketol-acid reductoisomerase: ilvC.
Step 9: (R)-2,3-Dihydroxy-3-methylpentanoate <=> (S)-3-Methyl-2-oxopentanoic acid. (R)-2,3-Dihydroxy-3-methylpentanoate <=> (S)-3-Methyl-2-oxopentanoic acid + H2O (R05070, EC 4.2.1.9). Catalysed by dihydroxy-acid dehydratase: ilvD.
Step 10: (S)-3-Methyl-2-oxopentanoic acid <=> L-Isoleucine. L-Isoleucine + 2-Oxoglutarate <=> (S)-3-Methyl-2-oxopentanoic acid + L-Glutamate (R02199, EC 2.6.1.42). Catalysed by branched-chain amino acid aminotransferase: OLD84_14010.

Histidine biosynthesis, PRPP => histidine (module M00026, complete in this genome)
Step 1: 5-Phospho-alpha-D-ribose 1-diphosphate <=> 1-(5-Phospho-D-ribosyl)-ATP. 1-(5-Phospho-D-ribosyl)-ATP + Diphosphate <=> ATP + 5-Phospho-alpha-D-ribose 1-diphosphate (R01071, EC 2.4.2.17). Catalysed by ATP phosphoribosyltransferase: hisG (OLD84_03605).
Step 2: 1-(5-Phospho-D-ribosyl)-ATP <=> Phosphoribosyl-AMP. 1-(5-Phospho-D-ribosyl)-ATP + H2O <=> Phosphoribosyl-AMP + Diphosphate (R04035, EC 3.6.1.31). Catalysed by phosphoribosyl-AMP cyclohydrolase / phosphoribosyl-ATP pyrophosphohydrolase: hisIE (OLD84_03575).
Step 3: Phosphoribosyl-AMP <=> 5-(5-Phospho-D-ribosylaminoformimino)-1-(5-phosphoribosyl)-imidazole-4-carboxamide. Phosphoribosyl-AMP + H2O <=> 5-(5-Phospho-D-ribosylaminoformimino)-1-(5-phosphoribosyl)-imidazole-4-carboxamide (R04037, EC 3.5.4.19). Catalysed by phosphoribosyl-AMP cyclohydrolase / phosphoribosyl-ATP pyrophosphohydrolase: hisIE.
Step 4: 5-(5-Phospho-D-ribosylaminoformimino)-1-(5-phosphoribosyl)-imidazole-4-carboxamide <=> N-(5'-Phospho-D-1'-ribulosylformimino)-5-amino-1-(5''-phospho-D-ribosyl)-4-imidazolecarboxamide (R04640, EC 5.3.1.16). Catalysed by phosphoribosylformimino-5-aminoimidazole carboxamide ribotide isomerase: hisA (OLD84_03585).
Step 5: N-(5'-Phospho-D-1'-ribulosylformimino)-5-amino-1-(5''-phospho-D-ribosyl)-4-imidazolecarboxamide <=> D-erythro-1-(Imidazol-4-yl)glycerol 3-phosphate. N-(5'-Phospho-D-1'-ribulosylformimino)-5-amino-1-(5''-phospho-D-ribosyl)-4-imidazolecarboxamide + L-Glutamine <=> D-erythro-1-(Imidazol-4-yl)glycerol 3-phosphate + 1-(5'-Phosphoribosyl)-5-amino-4-imidazolecarboxamide + L-Glutamate (R04558, EC 4.3.2.10). Catalysed by imidazole glycerol-phosphate synthase subunit HisF: hisF (OLD84_03580); imidazole glycerol-phosphate synthase subunit HisH: hisH (OLD84_03590).
Step 6: D-erythro-1-(Imidazol-4-yl)glycerol 3-phosphate <=> 3-(Imidazol-4-yl)-2-oxopropyl phosphate. D-erythro-1-(Imidazol-4-yl)glycerol 3-phosphate <=> 3-(Imidazol-4-yl)-2-oxopropyl phosphate + H2O (R03457, EC 4.2.1.19). Catalysed by imidazoleglycerol-phosphate dehydratase: hisB (OLD84_03595).
Step 7: 3-(Imidazol-4-yl)-2-oxopropyl phosphate <=> L-Histidinol phosphate. L-Histidinol phosphate + 2-Oxoglutarate <=> 3-(Imidazol-4-yl)-2-oxopropyl phosphate + L-Glutamate (R03243, EC 2.6.1.9). Catalysed by histidinol-phosphate aminotransferase: hisC (OLD84_03570), hisC (OLD84_10175).
Step 8: L-Histidinol phosphate <=> L-Histidinol. L-Histidinol phosphate + H2O <=> L-Histidinol + Orthophosphate (R03013, EC 3.1.3.15). Catalysed by histidinol-phosphatase (PHP family): OLD84_03615.
Step 9: L-Histidinol <=> L-Histidinal. L-Histidinol + NAD+ <=> L-Histidinal + NADH + H+ (R03012, EC 1.1.1.23). Catalysed by histidinol dehydrogenase: hisD (OLD84_03600).
Step 10: L-Histidinal <=> L-Histidine. L-Histidinal + H2O + NAD+ <=> L-Histidine + NADH + H+ (R01163, EC 1.1.1.23). Catalysed by histidinol dehydrogenase: hisD.

Riboflavin biosynthesis, plants and bacteria, GTP => riboflavin/FMN/FAD (module M00125, complete in this genome)
Step 1: GTP <=> 2,5-Diamino-6-(5-phospho-D-ribosylamino)pyrimidin-4(3H)-one. GTP + 4 H2O <=> Formate + 2,5-Diamino-6-(5-phospho-D-ribosylamino)pyrimidin-4(3H)-one + 2 Orthophosphate (R00425, EC 3.5.4.25). Catalysed by 3,4-dihydroxy 2-butanone 4-phosphate synthase / GTP cyclohydrolase II: OLD84_05360.
Step 2: 2,5-Diamino-6-(5-phospho-D-ribosylamino)pyrimidin-4(3H)-one <=> 5-Amino-6-(5'-phosphoribosylamino)uracil. 2,5-Diamino-6-(5-phospho-D-ribosylamino)pyrimidin-4(3H)-one + H2O <=> 5-Amino-6-(5'-phosphoribosylamino)uracil + Ammonia (R03459, EC 3.5.4.26). Catalysed by diaminohydroxyphosphoribosylaminopyrimidine deaminase / 5-amino-6-(5-phosphoribosylamino)uracil reductase: ribD (OLD84_05350).
Step 3: 5-Amino-6-(5'-phosphoribosylamino)uracil <=> 5-Amino-6-(5'-phospho-D-ribitylamino)uracil. 5-Amino-6-(5'-phospho-D-ribitylamino)uracil + NADP+ <=> 5-Amino-6-(5'-phosphoribosylamino)uracil + NADPH + H+ (R03458, EC 1.1.1.193). Catalysed by diaminohydroxyphosphoribosylaminopyrimidine deaminase / 5-amino-6-(5-phosphoribosylamino)uracil reductase: ribD.
Step 4: 5-Amino-6-(5'-phospho-D-ribitylamino)uracil <=> 5-Amino-6-(1-D-ribitylamino)uracil. 5-Amino-6-(5'-phospho-D-ribitylamino)uracil + H2O <=> 5-Amino-6-(1-D-ribitylamino)uracil + Orthophosphate (R07280, EC 3.1.3.104). Catalysed by 5-amino-6-(5-phospho-D-ribitylamino)uracil phosphatase: OLD84_13485.
Step 5: New starting compound: D-Ribulose 5-phosphate <=> L-3,4-Dihydroxybutan-2-one 4-phosphate. D-Ribulose 5-phosphate <=> L-3,4-Dihydroxybutan-2-one 4-phosphate + Formate (R07281, EC 4.1.99.12). Catalysed by 3,4-dihydroxy 2-butanone 4-phosphate synthase / GTP cyclohydrolase II: OLD84_05360.
Step 6: 5-Amino-6-(1-D-ribitylamino)uracil + L-3,4-Dihydroxybutan-2-one 4-phosphate <=> 6,7-Dimethyl-8-(D-ribityl)lumazine. 5-Amino-6-(1-D-ribitylamino)uracil + L-3,4-Dihydroxybutan-2-one 4-phosphate <=> 6,7-Dimethyl-8-(D-ribityl)lumazine + 2 H2O + Orthophosphate (R04457, EC 2.5.1.78). Catalysed by 6,7-dimethyl-8-ribityllumazine synthase: ribE (OLD84_05365).
Step 7: 6,7-Dimethyl-8-(D-ribityl)lumazine <=> Riboflavin. 2 6,7-Dimethyl-8-(D-ribityl)lumazine <=> Riboflavin + 5-Amino-6-(1-D-ribitylamino)uracil (R00066, EC 2.5.1.9). Catalysed by riboflavin synthase: ribE (OLD84_05355).
Step 8: Riboflavin <=> FMN. ATP + Riboflavin <=> ADP + FMN (R00549, EC 2.7.1.26). Catalysed by riboflavin kinase / FMN adenylyltransferase: OLD84_09245.
Step 9: FMN <=> FAD. ATP + FMN <=> Diphosphate + FAD (R00161, EC 2.7.7.2). Catalysed by riboflavin kinase / FMN adenylyltransferase: OLD84_09245.

Menaquinone biosynthesis, chorismate (+ polyprenyl-PP) => menaquinol (module M00116, complete in this genome)
Step 1: Chorismate <=> Isochorismate (R01717, EC 5.4.4.2). Catalysed by menaquinone-specific isochorismate synthase: OLD84_12410.
Step 2: Isochorismate <=> 2-Succinyl-5-enolpyruvyl-6-hydroxy-3-cyclohexene-1-carboxylate. Isochorismate + 2-Oxoglutarate <=> 2-Succinyl-5-enolpyruvyl-6-hydroxy-3-cyclohexene-1-carboxylate + CO2 (R08165, EC 2.2.1.9). Catalysed by 2-succinyl-5-enolpyruvyl-6-hydroxy-3-cyclohexene-1-carboxylate synthase: menD (OLD84_12405).
Step 3: 2-Succinyl-5-enolpyruvyl-6-hydroxy-3-cyclohexene-1-carboxylate <=> (1R,6R)-6-Hydroxy-2-succinylcyclohexa-2,4-diene-1-carboxylate. 2-Succinyl-5-enolpyruvyl-6-hydroxy-3-cyclohexene-1-carboxylate <=> (1R,6R)-6-Hydroxy-2-succinylcyclohexa-2,4-diene-1-carboxylate + Pyruvate (R08166, EC 4.2.99.20). Catalysed by 2-succinyl-6-hydroxy-2,4-cyclohexadiene-1-carboxylate synthase: menH (OLD84_12400).
Step 4: (1R,6R)-6-Hydroxy-2-succinylcyclohexa-2,4-diene-1-carboxylate <=> 2-Succinylbenzoate. 2-Succinylbenzoate + H2O <=> (1R,6R)-6-Hydroxy-2-succinylcyclohexa-2,4-diene-1-carboxylate (R04031, EC 4.2.1.113). Catalysed by o-succinylbenzoate synthase: menC (OLD84_15100), menC (OLD84_15580).
Step 5: 2-Succinylbenzoate <=> 2-Succinylbenzoyl-CoA. ATP + 2-Succinylbenzoate + CoA <=> AMP + Diphosphate + 2-Succinylbenzoyl-CoA (R04030, EC 6.2.1.26). Catalysed by o-succinylbenzoate---CoA ligase: OLD84_12390.
Step 6: 2-Succinylbenzoyl-CoA <=> 1,4-Dihydroxy-2-naphthoyl-CoA. 2-Succinylbenzoyl-CoA <=> 1,4-Dihydroxy-2-naphthoyl-CoA + H2O (R07263, EC 4.1.3.36). Catalysed by naphthoate synthase: menB (OLD84_12395).
Step 7: 1,4-Dihydroxy-2-naphthoyl-CoA <=> 1,4-Dihydroxy-2-naphthoate. 1,4-Dihydroxy-2-naphthoyl-CoA + H2O <=> 1,4-Dihydroxy-2-naphthoate + CoA (R07262, EC 3.1.2.28). Catalysed by 1,4-dihydroxy-2-naphthoyl-CoA hydrolase: OLD84_12420.
Step 8: 1,4-Dihydroxy-2-naphthoate + all-trans-Polyprenyl diphosphate <=> Demethylmenaquinol. all-trans-Polyprenyl diphosphate + 1,4-Dihydroxy-2-naphthoate <=> Demethylmenaquinol + Diphosphate + CO2 (R10757, EC 2.5.1.74). Catalysed by 1,4-dihydroxy-2-naphthoate polyprenyltransferase: OLD84_12415.
Step 9: Demethylmenaquinol <=> Menaquinol. Demethylmenaquinol + S-Adenosyl-L-methionine <=> Menaquinol + S-Adenosyl-L-homocysteine (R09736, EC 2.1.1.163). Catalysed by demethylmenaquinone methyltransferase / 2-methoxy-6-polyprenyl-1,4-benzoquinol methylase: menG (OLD84_10205).

Glyoxylate cycle (module M00012, complete in this genome)
Step 1: Acetyl-CoA + Oxaloacetate <=> Citrate. Citrate + CoA <=> Acetyl-CoA + H2O + Oxaloacetate (R00351, EC 2.3.3.1, 2.3.3.5). Catalysed by citrate synthase: citZ (OLD84_11960).
Step 2: Citrate <=> cis-Aconitate. Citrate <=> cis-Aconitate + H2O (R01325, EC 4.2.1.3). Catalysed by aconitate hydratase: OLD84_08065, acnA (OLD84_09760).
Step 3: cis-Aconitate <=> Isocitrate. Isocitrate <=> cis-Aconitate + H2O (R01900, EC 4.2.1.3). Catalysed by aconitate hydratase: OLD84_08065, acnA.
Step 4: Isocitrate <=> Glyoxylate. Isocitrate <=> Succinate + Glyoxylate (R00479, EC 4.1.3.1). Catalysed by isocitrate/methylisocitrate lyase: aceA (OLD84_12745).
Step 5: Acetyl-CoA + Glyoxylate <=> (S)-Malate. (S)-Malate + CoA <=> Acetyl-CoA + H2O + Glyoxylate (R00472, EC 2.3.3.9). Catalysed by malate synthase: OLD84_06390, aceB (OLD84_12750).
Step 6: (S)-Malate <=> Oxaloacetate. (S)-Malate + NAD+ <=> Oxaloacetate + NADH + H+ (R00342, EC 1.1.1.37). Catalysed by malate dehydrogenase: mdh (OLD84_11950).

Threonine biosynthesis, aspartate => homoserine => threonine (module M00018, complete in this genome)
Step 1: L-Aspartate <=> 4-Phospho-L-aspartate. ATP + L-Aspartate <=> ADP + 4-Phospho-L-aspartate (R00480, EC 2.7.2.4). Catalysed by aspartate kinase: dapG (OLD84_09290), OLD84_10620.
Step 2: 4-Phospho-L-aspartate <=> L-Aspartate 4-semialdehyde. L-Aspartate 4-semialdehyde + Orthophosphate + NADP+ <=> 4-Phospho-L-aspartate + NADPH + H+ (R02291, EC 1.2.1.11). Catalysed by aspartate-semialdehyde dehydrogenase: asd (OLD84_09285).
Step 3: L-Aspartate 4-semialdehyde <=> L-Homoserine. L-Homoserine + NAD+ <=> L-Aspartate 4-semialdehyde + NADH + H+ (R01773, EC 1.1.1.3). Catalysed by homoserine dehydrogenase: OLD84_02965. Alternatively: L-Homoserine + NADP+ <=> L-Aspartate 4-semialdehyde + NADPH + H+ (R01775, EC 1.1.1.3). Catalysed by homoserine dehydrogenase: OLD84_02965.
Step 4: L-Homoserine <=> O-Phospho-L-homoserine. ATP + L-Homoserine <=> ADP + O-Phospho-L-homoserine (R01771, EC 2.7.1.39). Catalysed by homoserine kinase: thrB (OLD84_02955).
Step 5: O-Phospho-L-homoserine <=> L-Threonine. O-Phospho-L-homoserine + H2O <=> L-Threonine + Orthophosphate (R01466, EC 4.2.3.1). Catalysed by threonine synthase: thrC (OLD84_02960).

Shikimate pathway, phosphoenolpyruvate + erythrose-4P => chorismate (module M00022, complete in this genome)
Step 1: Phosphoenolpyruvate + D-Erythrose 4-phosphate <=> 2-Dehydro-3-deoxy-D-arabino-heptonate 7-phosphate. Reaction R01826.
Step 2: 2-Dehydro-3-deoxy-D-arabino-heptonate 7-phosphate <=> 3-Dehydroquinate. 2-Dehydro-3-deoxy-D-arabino-heptonate 7-phosphate <=> 3-Dehydroquinate + Orthophosphate (R03083, EC 4.2.3.4). Catalysed by 3-dehydroquinate synthase: aroB (OLD84_10180).
Step 3: 3-Dehydroquinate <=> 3-Dehydroshikimate. 3-Dehydroquinate <=> 3-Dehydroshikimate + H2O (R03084, EC 4.2.1.10). Catalysed by 3-dehydroquinate dehydratase I: aroD (OLD84_18235).
Step 4: 3-Dehydroshikimate <=> Shikimate. Shikimate + NADP+ <=> 3-Dehydroshikimate + NADPH + H+ (R02413, EC 1.1.1.25). Catalysed by shikimate dehydrogenase: aroE (OLD84_11240).
Step 5: Shikimate <=> Shikimate 3-phosphate. Reaction R02412.
Step 6: Shikimate 3-phosphate <=> 5-O-(1-Carboxyvinyl)-3-phosphoshikimate. Phosphoenolpyruvate + Shikimate 3-phosphate <=> Orthophosphate + 5-O-(1-Carboxyvinyl)-3-phosphoshikimate (R03460, EC 2.5.1.19). Catalysed by 3-phosphoshikimate 1-carboxyvinyltransferase: aroA (OLD84_10165).
Step 7: 5-O-(1-Carboxyvinyl)-3-phosphoshikimate <=> Chorismate. 5-O-(1-Carboxyvinyl)-3-phosphoshikimate <=> Chorismate + Orthophosphate (R01714, EC 4.2.3.5). Catalysed by chorismate synthase: aroC (OLD84_10185).

Tryptophan biosynthesis, chorismate => tryptophan (module M00023, complete in this genome)
Step 1: Chorismate <=> Anthranilate. Chorismate + Ammonia <=> Anthranilate + Pyruvate + H2O (R00985, EC 4.1.3.27). Catalysed by anthranilate synthase component I: trpE (OLD84_03335). Alternatively: Chorismate + L-Glutamine <=> Anthranilate + Pyruvate + L-Glutamate (R00986, EC 4.1.3.27). Catalysed by anthranilate synthase component I: trpE.
Step 2: Anthranilate <=> N-(5-Phospho-D-ribosyl)anthranilate. N-(5-Phospho-D-ribosyl)anthranilate + Diphosphate <=> Anthranilate + 5-Phospho-alpha-D-ribose 1-diphosphate (R01073, EC 2.4.2.18). Catalysed by anthranilate phosphoribosyltransferase: trpD (OLD84_03325).
Step 3: N-(5-Phospho-D-ribosyl)anthranilate <=> 1-(2-Carboxyphenylamino)-1-deoxy-D-ribulose 5-phosphate. Reaction R03509.
Step 4: 1-(2-Carboxyphenylamino)-1-deoxy-D-ribulose 5-phosphate <=> Indoleglycerol phosphate. 1-(2-Carboxyphenylamino)-1-deoxy-D-ribulose 5-phosphate <=> Indoleglycerol phosphate + CO2 + H2O (R03508, EC 4.1.1.48). Catalysed by indole-3-glycerol phosphate synthase: trpC (OLD84_03320).
Step 5: Indoleglycerol phosphate <=> L-Tryptophan. L-Serine + Indoleglycerol phosphate <=> L-Tryptophan + D-Glyceraldehyde 3-phosphate + H2O (R02722, EC 4.2.1.20). Catalysed by tryptophan synthase alpha chain: trpA (OLD84_03305); tryptophan synthase beta chain: trpB (OLD84_03310).

Leucine biosynthesis, 2-oxoisovalerate => 2-oxoisocaproate (module M00432, complete in this genome)
Step 1: 3-Methyl-2-oxobutanoic acid + Acetyl-CoA <=> alpha-Isopropylmalate. alpha-Isopropylmalate + CoA <=> Acetyl-CoA + 3-Methyl-2-oxobutanoic acid + H2O (R01213, EC 2.3.3.13). Catalysed by 2-isopropylmalate synthase: OLD84_13980.
Step 2: alpha-Isopropylmalate <=> (2R,3S)-3-Isopropylmalate. alpha-Isopropylmalate <=> 2-Isopropylmaleate + H2O (R03968, EC 4.2.1.33). Catalysed by 3-isopropylmalate/(R)-2-methylmalate dehydratase large subunit: leuC (OLD84_13970); 3-isopropylmalate/(R)-2-methylmalate dehydratase small subunit: leuD (OLD84_13965). Then: (2R,3S)-3-Isopropylmalate <=> 2-Isopropylmaleate + H2O (R04001, EC 4.2.1.33). Catalysed by 3-isopropylmalate/(R)-2-methylmalate dehydratase large subunit: leuC; 3-isopropylmalate/(R)-2-methylmalate dehydratase small subunit: leuD.
Step 3: (2R,3S)-3-Isopropylmalate => 4-Methyl-2-oxopentanoate. (2R,3S)-3-Isopropylmalate + NAD+ <=> (2S)-2-Isopropyl-3-oxosuccinate + NADH + H+ (R04426, EC 1.1.1.85). Catalysed by 3-isopropylmalate dehydrogenase: leuB (OLD84_13975). Then: 4-Methyl-2-oxopentanoate + CO2 <=> (2S)-2-Isopropyl-3-oxosuccinate (R01652). Non-enzymatic.

C10-C20 isoprenoid biosynthesis, bacteria (module M00364, complete in this genome)
Step 1: Dimethylallyl diphosphate + Isopentenyl diphosphate <=> Geranyl diphosphate. Dimethylallyl diphosphate + Isopentenyl diphosphate <=> Diphosphate + Geranyl diphosphate (R01658, EC 2.5.1.1). Catalysed by geranylgeranyl diphosphate synthase, type II: OLD84_10655.
Step 2: Geranyl diphosphate + Isopentenyl diphosphate <=> trans,trans-Farnesyl diphosphate. Geranyl diphosphate + Isopentenyl diphosphate <=> Diphosphate + trans,trans-Farnesyl diphosphate (R02003, EC 2.5.1.10). Catalysed by geranylgeranyl diphosphate synthase, type II: OLD84_10655.
Step 3: trans,trans-Farnesyl diphosphate + Isopentenyl diphosphate <=> Geranylgeranyl diphosphate. trans,trans-Farnesyl diphosphate + Isopentenyl diphosphate <=> Diphosphate + Geranylgeranyl diphosphate (R02061, EC 2.5.1.29). Catalysed by geranylgeranyl diphosphate synthase, type II: OLD84_10655.

Cysteine biosynthesis, serine => cysteine (module M00021, complete in this genome)
Step 1: L-Serine <=> O-Acetyl-L-serine. L-Serine + Acetyl-CoA <=> O-Acetyl-L-serine + CoA (R00586, EC 2.3.1.30). Catalysed by serine O-acetyltransferase: cysE (OLD84_01275).
Step 2: O-Acetyl-L-serine + Hydrogen sulfide <=> L-Cysteine. O-Acetyl-L-serine + Hydrogen sulfide <=> L-Cysteine + Acetate (R00897, EC 2.5.1.47). Catalysed by cysteine synthase: cysK (OLD84_01125), cysK (OLD84_09875).

Heme biosynthesis, plants and bacteria, glutamate => heme (module M00121, partly present)
Step 1: L-Glutamate <=> L-Glutamyl-tRNA(Glu). Reaction R05578.
Step 2: L-Glutamyl-tRNA(Glu) <=> (S)-4-Amino-5-oxopentanoate. L-Glutamyl-tRNA(Glu) + NADPH + H+ <=> (S)-4-Amino-5-oxopentanoate + tRNA(Glu) + NADP+ (R04109, EC 1.2.1.70). Catalysed by glutamyl-tRNA reductase: hemA (OLD84_11655).
Step 3: (S)-4-Amino-5-oxopentanoate <=> 5-Aminolevulinate. 5-Aminolevulinate <=> (S)-4-Amino-5-oxopentanoate (R02272, EC 5.4.3.8). Catalysed by glutamate-1-semialdehyde 2,1-aminomutase: OLD84_05665.
Step 4: 5-Aminolevulinate <=> Porphobilinogen. 2 5-Aminolevulinate <=> Porphobilinogen + 2 H2O (R00036, EC 4.2.1.24). Catalysed by porphobilinogen synthase: hemB (OLD84_11640).
Step 5: Porphobilinogen <=> Hydroxymethylbilane. 4 Porphobilinogen + H2O <=> Hydroxymethylbilane + 4 Ammonia (R00084, EC 2.5.1.61). Catalysed by hydroxymethylbilane synthase: hemC (OLD84_11650).
Step 6: Hydroxymethylbilane <=> Uroporphyrinogen III. Reaction R03165.
Step 7: Uroporphyrinogen III <=> Coproporphyrinogen III. Uroporphyrinogen III <=> Coproporphyrinogen III + 4 CO2 (R03197, EC 4.1.1.37). Catalysed by uroporphyrinogen decarboxylase: hemE (OLD84_07115).
Step 8: Coproporphyrinogen III <=> Protoporphyrinogen IX. Reaction R03220 or R06895.
Step 9: Protoporphyrinogen IX <=> Protoporphyrin. Protoporphyrinogen IX + 3 Oxygen <=> Protoporphyrin + 3 Hydrogen peroxide (R03222, EC 1.3.3.4). Catalysed by protoporphyrinogen/coproporphyrinogen III oxidase: hemY (OLD84_07125).
Step 10: Protoporphyrin <=> Heme. Protoporphyrin + Fe2+ <=> Heme + 2 H+ (R00310, EC 4.98.1.1). Catalysed by protoporphyrin/coproporphyrin ferrochelatase: hemH (OLD84_07120).

Lysine biosynthesis, DAP aminotransferase pathway, aspartate => lysine (module M00527, partly present)
Step 1: L-Aspartate <=> 4-Phospho-L-aspartate. Reaction R00480 (dapG, OLD84_10620), as in step 1 of module M00018.
Step 2: 4-Phospho-L-aspartate <=> L-Aspartate 4-semialdehyde. Reaction R02291 (asd), as in step 2 of module M00018.
Step 3: L-Aspartate 4-semialdehyde <=> (2S,4S)-4-Hydroxy-2,3,4,5-tetrahydrodipicolinate. L-Aspartate 4-semialdehyde + Pyruvate <=> (2S,4S)-4-Hydroxy-2,3,4,5-tetrahydrodipicolinate + H2O (R10147, EC 4.3.3.7). Catalysed by 4-hydroxy-tetrahydrodipicolinate synthase: dapA (OLD84_09295).
Step 4: (2S,4S)-4-Hydroxy-2,3,4,5-tetrahydrodipicolinate <=> 2,3,4,5-Tetrahydrodipicolinate. 2,3,4,5-Tetrahydrodipicolinate + NAD+ + H2O <=> (2S,4S)-4-Hydroxy-2,3,4,5-tetrahydrodipicolinate + NADH + H+ (R04198, EC 1.17.1.8). Catalysed by 4-hydroxy-tetrahydrodipicolinate reductase: dapB (OLD84_10105). Alternatively: 2,3,4,5-Tetrahydrodipicolinate + NADP+ + H2O <=> (2S,4S)-4-Hydroxy-2,3,4,5-tetrahydrodipicolinate + NADPH + H+ (R04199, EC 1.17.1.8). Catalysed by 4-hydroxy-tetrahydrodipicolinate reductase: dapB.
Step 5: 2,3,4,5-Tetrahydrodipicolinate <=> LL-2,6-Diaminoheptanedioate. Reaction R07613.
Step 6: LL-2,6-Diaminoheptanedioate <=> meso-2,6-Diaminoheptanedioate. Reaction R02735.
Step 7: meso-2,6-Diaminoheptanedioate <=> L-Lysine. meso-2,6-Diaminoheptanedioate <=> L-Lysine + CO2 (R00451, EC 4.1.1.20). Catalysed by diaminopimelate decarboxylase: lysA (OLD84_10415).

Pantothenate biosynthesis, valine/L-aspartate => pantothenate (module M00119, partly present)
Step 1: L-Valine <=> 3-Methyl-2-oxobutanoic acid. Reaction R01214 (OLD84_14010), as in step 5 of module M00019.
Step 2: 3-Methyl-2-oxobutanoic acid <=> 2-Dehydropantoate. 5,10-Methylenetetrahydrofolate + 3-Methyl-2-oxobutanoic acid + H2O <=> Tetrahydrofolate + 2-Dehydropantoate (R01226, EC 2.1.2.11). Catalysed by 3-methyl-2-oxobutanoate hydroxymethyltransferase: panB (OLD84_10085).
Step 3: 2-Dehydropantoate <=> (R)-Pantoate. Reaction R02472.
Step 4: New starting compound: L-Aspartate <=> beta-Alanine. L-Aspartate <=> beta-Alanine + CO2 (R00489, EC 4.1.1.11). Catalysed by aspartate 1-decarboxylase: OLD84_10075.
Step 5: (R)-Pantoate + beta-Alanine <=> Pantothenate. ATP + (R)-Pantoate + beta-Alanine <=> AMP + Diphosphate + Pantothenate (R02473, EC 6.3.2.1). Catalysed by pantoate--beta-alanine ligase: panC (OLD84_10080).

C5 isoprenoid biosynthesis, mevalonate pathway (module M00095, partly present)
Step 1: Acetyl-CoA <=> Acetoacetyl-CoA. 2 Acetyl-CoA <=> CoA + Acetoacetyl-CoA (R00238, EC 2.3.1.16, 2.3.1.9). Catalysed by acetyl-CoA C-acetyltransferase: OLD84_14310, OLD84_17330; acetyl-CoA acyltransferase: OLD84_12685.
Step 2: Acetoacetyl-CoA + Acetyl-CoA <=> (S)-3-Hydroxy-3-methylglutaryl-CoA. Reaction R01978.
Step 3: (S)-3-Hydroxy-3-methylglutaryl-CoA <=> (R)-Mevalonate. Reaction R02082.
Step 4: (R)-Mevalonate <=> (R)-5-Phosphomevalonate. ATP + (R)-Mevalonate <=> ADP + (R)-5-Phosphomevalonate (R02245, EC 2.7.1.36). Catalysed by mevalonate kinase: mvk (OLD84_01935).
Step 5: (R)-5-Phosphomevalonate <=> (R)-5-Diphosphomevalonate. Reaction R03245.
Step 6: (R)-5-Diphosphomevalonate <=> Isopentenyl diphosphate. ATP + (R)-5-Diphosphomevalonate <=> ADP + Orthophosphate + Isopentenyl diphosphate + CO2 (R01121, EC 4.1.1.33). Catalysed by diphosphomevalonate decarboxylase: mvaD (OLD84_01940).
Step 7: Isopentenyl diphosphate <=> Dimethylallyl diphosphate (R01123, EC 5.3.3.2). Catalysed by isopentenyl-diphosphate Delta-isomerase: fni (OLD84_03530).

dTDP-L-Rha biosynthesis, Glc-1P => dTDP-L-Rha (module M00793, partly present)
Step 1: D-Glucose 1-phosphate <=> dTDP-glucose. dTTP + D-Glucose 1-phosphate <=> Diphosphate + dTDP-glucose (R02328, EC 2.7.7.24). Catalysed by glucose-1-phosphate thymidylyltransferase: rfbA (OLD84_14090).
Step 2: dTDP-glucose <=> dTDP-4-oxo-6-deoxy-D-glucose. dTDP-glucose <=> dTDP-4-oxo-6-deoxy-D-glucose + H2O (R06513, EC 4.2.1.46). Catalysed by dTDP-glucose 4,6-dehydratase: rfbB (OLD84_14095).
Step 3: dTDP-4-oxo-6-deoxy-D-glucose <=> dTDP-4-dehydro-beta-L-rhamnose. Reaction R06514.
Step 4: dTDP-4-dehydro-beta-L-rhamnose <=> dTDP-L-rhamnose. Reaction R02777.

Further reactions
- 3-Oxo-OPC8-CoA <=> OPC6-CoA. OPC6-CoA + Acetyl-CoA <=> CoA + 3-Oxo-OPC8-CoA (R07891, EC 2.3.1.16). Catalysed by acetyl-CoA acyltransferase: OLD84_12685.
- 3-Oxo-OPC6-CoA <=> OPC4-CoA. OPC4-CoA + Acetyl-CoA <=> CoA + 3-Oxo-OPC6-CoA (R07895, EC 2.3.1.16). Catalysed by acetyl-CoA acyltransferase: OLD84_12685.
- 3-Oxo-OPC4-CoA <=> (+)-7-Isojasmonic acid CoA. (+)-7-Isojasmonic acid CoA + Acetyl-CoA <=> CoA + 3-Oxo-OPC4-CoA (R07899, EC 2.3.1.16). Catalysed by acetyl-CoA acyltransferase: OLD84_12685.
- Hydrogen peroxide <=> Oxygen. 2 Hydrogen peroxide <=> Oxygen + 2 H2O (R00009, EC 1.11.1.6). Catalysed by catalase: OLD84_02795, OLD84_04610, OLD84_07870, OLD84_18100.
- Glycine <=> L-Serine. 5,10-Methylenetetrahydrofolate + Glycine + H2O <=> Tetrahydrofolate + L-Serine (R00945, EC 2.1.2.1). Catalysed by glycine hydroxymethyltransferase: OLD84_17165.
- Hydroxypyruvate <=> D-Glycerate. D-Glycerate + NAD+ <=> Hydroxypyruvate + NADH + H+ (R01388, EC 1.1.1.81). Catalysed by glyoxylate/hydroxypyruvate/2-ketogluconate reductase: OLD84_06545.
- Hydroxypyruvate <=> D-Glycerate. D-Glycerate + NADP+ <=> Hydroxypyruvate + NADPH + H+ (R01392, EC 1.1.1.79, 1.1.1.81). Catalysed by glyoxylate/hydroxypyruvate/2-ketogluconate reductase: OLD84_06545.
- Glycine <=> Ammonia. Glycine + Tetrahydrofolate + NAD+ <=> 5,10-Methylenetetrahydrofolate + Ammonia + CO2 + NADH + H+ (R01221, EC 1.4.1.27). Catalysed by glycine cleavage system P protein (glycine dehydrogenase) subunit 1: gcvPA (OLD84_10795); glycine cleavage system P protein (glycine dehydrogenase) subunit 2: gcvPB (OLD84_10790); dihydrolipoyl dehydrogenase: lpdA (OLD84_08315), lpdA (OLD84_10590); glycine cleavage system T protein (aminomethyltransferase): gcvT (OLD84_10800); glycine cleavage system H protein: gcvH (OLD84_12670).
- 2-Methoxy-6-all-trans-polyprenyl-1,4-benzoquinol <=> 5-Methoxy-2-methyl-3-(all-trans-polyprenyl)benzene-1,4-diol. S-Adenosyl-L-methionine + 2-Methoxy-6-all-trans-polyprenyl-1,4-benzoquinol <=> S-Adenosyl-L-homocysteine + 5-Methoxy-2-methyl-3-(all-trans-polyprenyl)benzene-1,4-diol (R09737, EC 2.1.1.201). Catalysed by demethylmenaquinone methyltransferase / 2-methoxy-6-polyprenyl-1,4-benzoquinol methylase: menG.
- D-Fructose 6-phosphate <=> D-Mannose 6-phosphate. D-Mannose 6-phosphate <=> D-Fructose 6-phosphate (R00772, EC 5.3.1.8). Catalysed by mannose-6-phosphate isomerase: manA (OLD84_06220), manA (OLD84_15970).
- 4-(Cytidine 5'-diphospho)-2-C-methyl-D-erythritol <=> 2-Phospho-4-(cytidine 5'-diphospho)-2-C-methyl-D-erythritol. 4-(Cytidine 5'-diphospho)-2-C-methyl-D-erythritol + ATP <=> 2-Phospho-4-(cytidine 5'-diphospho)-2-C-methyl-D-erythritol + ADP (R05634, EC 2.7.1.148). Catalysed by 4-diphosphocytidyl-2-C-methyl-D-erythritol kinase: ispE (OLD84_00935).
- Indoleglycerol phosphate <=> Indole. Indoleglycerol phosphate <=> Indole + D-Glyceraldehyde 3-phosphate (R02340, EC 4.2.1.20). Catalysed by tryptophan synthase alpha chain: trpA; tryptophan synthase beta chain: trpB.
